Pyruvate metabolism in an organism or community that the file does not name
Subsystem of T_maritima_iLJ478 (ankueken/network_reduction_by_balanced_complexes), a genome-scale metabolic model of an organism or community that the file does not name. It holds 6 reactions.
The model file names no subsystems; reactions are grouped by the subsystem or pathway that their identifiers have in BiGG, VMH, KEGG or MetaCyc, so a group may be only a fragment of its pathway.

1. Acetaldehyde dehydrogenase (acetylating), EC 1.2.1.10
   CoA + Acetaldehyde + NAD+ → H+ + Acetyl-CoA + NADH  (cytosol)

2. Phosphotransacetylase, EC 2.3.1.8
   Acetyl-CoA + Phosphate → CoA + Acetyl phosphate  (cytosol)

3. Acetate kinase, EC 2.7.2.1, 2.7.2.15
   Acetyl phosphate + ADP C10H12N5O10P2 → ATP C10H12N5O13P3 + Acetate  (cytosol)

4. Acetate kinase, EC 2.7.2.1, 2.7.2.15
   ATP C10H12N5O13P3 + Acetate → Acetyl phosphate + ADP C10H12N5O10P2  (cytosol)

5. Phosphotransacetylase, EC 2.3.1.8
   CoA + Acetyl phosphate → Acetyl-CoA + Phosphate  (cytosol)

6. Oxaloacetate decarboxylase, EC 1.1.1.38, 1.1.1.40, 4.1.1.3
   H+ + Oxaloacetate → CO2 + Pyruvate  (cytosol)